Pathway: Carbon metabolism - Actinobacillus indolicus
KEGG pathway aio01200
Organism: Actinobacillus indolicus (Prokaryotes > Bacteria > other Gammaproteobacteria > Actinobacillus)
Genes are placed on KEGG's reference pathway by orthology. The organism may not use every step.
Class: Pathway map

Carbon metabolism is the most basic aspect of life. This map presents an overall view of central carbon metabolism, where the number of carbons is shown for each compound denoted by a circle, excluding a cofactor (CoA, CoM, THF, or THMPT) that is replaced by an asterisk. The map contains carbon utilization pathways of glycolysis (map00010), pentose phosphate pathway (map00030), and citrate cycle (map00020), and six known carbon fixation pathways (map00710 and map00720) as well as some pathways of methane metabolism (map00680). The six carbon fixation pathways are: (1) reductive pentose phosphate cycle (Calvin cycle) in plants and cyanobacteria that perform oxygenic photosynthesis, (2) reductive citrate cycle in photosynthetic green sulfur bacteria and some chemolithoautotrophs, (3) 3-hydroxypropionate bi-cycle in photosynthetic green nonsulfur bacteria, two variants of 4-hydroxybutyrate pathways in Crenarchaeota called (4) hydroxypropionate-hydroxybutyrate cycle and (5) dicarboxylate-hydroxybutyrate cycle, and (6) reductive acetyl-CoA pathway in methanogenic bacteria.

## Pentose phosphate pathway (Pentose phosphate cycle) (module M00004, complete in this genome)
(1) beta-D-Glucose 6-phosphate => D-Glucono-1,5-lactone 6-phosphate. beta-D-Glucose 6-phosphate + NADP+ <=> D-Glucono-1,5-lactone 6-phosphate + NADPH + H+ (R02736, EC 1.1.1.363, 1.1.1.49). Catalysed by glucose-6-phosphate 1-dehydrogenase: EXH44_07405. Alternatively: beta-D-Glucose 6-phosphate + NAD+ <=> D-Glucono-1,5-lactone 6-phosphate + NADH + H+ (R10907, EC 1.1.1.363). Catalysed by glucose-6-phosphate 1-dehydrogenase: EXH44_07405.
(2) D-Glucono-1,5-lactone 6-phosphate => 6-Phospho-D-gluconate. D-Glucono-1,5-lactone 6-phosphate + H2O <=> 6-Phospho-D-gluconate (R02035, EC 3.1.1.31). Catalysed by 6-phosphogluconolactonase: pgl (EXH44_07400).
(3) 6-Phospho-D-gluconate => D-Ribulose 5-phosphate. 6-Phospho-D-gluconate + NADP+ <=> D-Ribulose 5-phosphate + CO2 + NADPH + H+ (R01528, EC 1.1.1.44). Catalysed by 6-phosphogluconate dehydrogenase: gnd (EXH44_07375). Alternatively: 6-Phospho-D-gluconate + NAD+ <=> D-Ribulose 5-phosphate + CO2 + NADH + H+ (R10221, EC 1.1.1.343). Catalysed by 6-phosphogluconate dehydrogenase: gnd.
(4) D-Ribulose 5-phosphate <=> D-Xylulose 5-phosphate (R01529, EC 5.1.3.1). Catalysed by ribulose-phosphate 3-epimerase: EXH44_06080.
(5) From the product of step 3: D-Ribulose 5-phosphate <=> D-Ribose 5-phosphate. D-Ribose 5-phosphate <=> D-Ribulose 5-phosphate (R01056, EC 5.3.1.6). Catalysed by ribose 5-phosphate isomerase A: rpiA (EXH44_03680).
(6) D-Ribose 5-phosphate + D-Xylulose 5-phosphate <=> Sedoheptulose 7-phosphate + D-Glyceraldehyde 3-phosphate. Sedoheptulose 7-phosphate + D-Glyceraldehyde 3-phosphate <=> D-Ribose 5-phosphate + D-Xylulose 5-phosphate (R01641, EC 2.2.1.1). Catalysed by transketolase: tkt (EXH44_02085).
(7) Sedoheptulose 7-phosphate + D-Glyceraldehyde 3-phosphate <=> D-Erythrose 4-phosphate + D-Fructose 6-phosphate (R08575, EC 2.2.1.2). Catalysed by transaldolase: tal (EXH44_07560).
(8) D-Erythrose 4-phosphate + D-Xylulose 5-phosphate <=> D-Fructose 6-phosphate + D-Glyceraldehyde 3-phosphate. D-Fructose 6-phosphate + D-Glyceraldehyde 3-phosphate <=> D-Erythrose 4-phosphate + D-Xylulose 5-phosphate (R01067, EC 2.2.1.1). Catalysed by transketolase: tkt.
(9) D-Fructose 6-phosphate <=> alpha-D-Glucose 6-phosphate. alpha-D-Glucose 6-phosphate <=> D-Fructose 6-phosphate (R13199, EC 5.3.1.9). Catalysed by glucose-6-phosphate isomerase: EXH44_07820.
(10) alpha-D-Glucose 6-phosphate <=> beta-D-Glucose 6-phosphate (R02739, EC 5.3.1.9). Catalysed by glucose-6-phosphate isomerase: EXH44_07820.

## Citrate cycle (TCA cycle, Krebs cycle) (module M00009, complete in this genome)
(1) Acetyl-CoA + Oxaloacetate <=> Citrate. Citrate + CoA <=> Acetyl-CoA + H2O + Oxaloacetate (R00351, EC 2.3.3.1). Catalysed by citrate synthase: EXH44_00400.
(2) Citrate => Isocitrate. Citrate <=> cis-Aconitate + H2O (R01325, EC 4.2.1.3). Catalysed by aconitate hydratase 2 / 2-methylisocitrate dehydratase: acnB (EXH44_00405). Then: Isocitrate <=> cis-Aconitate + H2O (R01900, EC 4.2.1.3). Catalysed by aconitate hydratase 2 / 2-methylisocitrate dehydratase: acnB. Alternatively: Citrate <=> Isocitrate (R01324, EC 4.2.1.3). Catalysed by aconitate hydratase 2 / 2-methylisocitrate dehydratase: acnB.
(3) Isocitrate => 2-Oxoglutarate. Isocitrate + NADP+ <=> Oxalosuccinate + NADPH + H+ (R01899, EC 1.1.1.42). Catalysed by isocitrate dehydrogenase: EXH44_00410, EXH44_10100. Then: Oxalosuccinate <=> 2-Oxoglutarate + CO2 (R00268, EC 1.1.1.42). Catalysed by isocitrate dehydrogenase: EXH44_00410, EXH44_10100. Alternatively: Isocitrate + NADP+ <=> 2-Oxoglutarate + CO2 + NADPH + H+ (R00267, EC 1.1.1.42). Catalysed by isocitrate dehydrogenase: EXH44_00410, EXH44_10100.
(4) 2-Oxoglutarate + Enzyme N6-(lipoyl)lysine => [Dihydrolipoyllysine-residue succinyltransferase] S-succinyldihydrolipoyllysine. 2-Oxoglutarate + Thiamin diphosphate <=> 3-Carboxy-1-hydroxypropyl-ThPP + CO2 (R00621, EC 1.2.4.2). Catalysed by 2-oxoglutarate dehydrogenase E1 component: sucA (EXH44_10515). Then: 3-Carboxy-1-hydroxypropyl-ThPP + Enzyme N6-(lipoyl)lysine <=> [Dihydrolipoyllysine-residue succinyltransferase] S-succinyldihydrolipoyllysine + Thiamin diphosphate (R03316, EC 1.2.4.2). Catalysed by 2-oxoglutarate dehydrogenase E1 component: sucA. Alternatively: 2-Oxoglutarate + Enzyme N6-(lipoyl)lysine <=> [Dihydrolipoyllysine-residue succinyltransferase] S-succinyldihydrolipoyllysine + CO2 (R01700, EC 1.2.4.2). Catalysed by 2-oxoglutarate dehydrogenase E1 component: sucA.
(5) [Dihydrolipoyllysine-residue succinyltransferase] S-succinyldihydrolipoyllysine => Succinyl-CoA + Enzyme N6-(dihydrolipoyl)lysine. Succinyl-CoA + Enzyme N6-(dihydrolipoyl)lysine <=> CoA + [Dihydrolipoyllysine-residue succinyltransferase] S-succinyldihydrolipoyllysine (R02570, EC 2.3.1.61). Catalysed by 2-oxoglutarate dehydrogenase E2 component (dihydrolipoamide succinyltransferase): odhB (EXH44_10510).
(6) Enzyme N6-(dihydrolipoyl)lysine => Enzyme N6-(lipoyl)lysine. Enzyme N6-(dihydrolipoyl)lysine + NAD+ <=> Enzyme N6-(lipoyl)lysine + NADH + H+ (R07618, EC 1.8.1.4). Catalysed by dihydrolipoyl dehydrogenase: lpdA (EXH44_00145).
(7) Succinyl-CoA <=> Succinate. ATP + Succinate + CoA <=> ADP + Orthophosphate + Succinyl-CoA (R00405, EC 6.2.1.5). Catalysed by succinyl-CoA synthetase alpha subunit: sucD (EXH44_10500); succinyl-CoA synthetase beta subunit: sucC (EXH44_10505).
(8) Succinate <=> Fumarate. Quinone + Succinate <=> Hydroquinone + Fumarate (R02164, EC 1.3.5.1). Catalysed by succinate dehydrogenase flavoprotein subunit: frdA (EXH44_06990); succinate dehydrogenase iron-sulfur subunit: EXH44_06995; succinate dehydrogenase subunit C: frdC (EXH44_07000); succinate dehydrogenase subunit D: frdD (EXH44_07005).
(9) Fumarate <=> (S)-Malate. (S)-Malate <=> Fumarate + H2O (R01082, EC 4.2.1.2). Catalysed by fumarate hydratase, class II: fumC (EXH44_05085).
(10) (S)-Malate <=> Oxaloacetate. (S)-Malate + NAD+ <=> Oxaloacetate + NADH + H+ (R00342, EC 1.1.1.37). Catalysed by malate dehydrogenase: mdh (EXH44_02660).

## Glycolysis, core module involving three-carbon compounds (module M00002, complete in this genome)
(1) Glycerone phosphate <=> D-Glyceraldehyde 3-phosphate. D-Glyceraldehyde 3-phosphate <=> Glycerone phosphate (R01015, EC 5.3.1.1). Catalysed by triosephosphate isomerase (TIM): tpiA (EXH44_04810).
(2) D-Glyceraldehyde 3-phosphate <=> 3-Phospho-D-glyceroyl phosphate. D-Glyceraldehyde 3-phosphate + Orthophosphate + NAD+ <=> 3-Phospho-D-glyceroyl phosphate + NADH + H+ (R01061, EC 1.2.1.12). Catalysed by glyceraldehyde 3-phosphate dehydrogenase (phosphorylating): gapA (EXH44_01465).
(3) 3-Phospho-D-glyceroyl phosphate <=> 3-Phospho-D-glycerate. ATP + 3-Phospho-D-glycerate <=> ADP + 3-Phospho-D-glyceroyl phosphate (R01512, EC 2.7.2.3). Catalysed by phosphoglycerate kinase: EXH44_02520.
(4) 3-Phospho-D-glycerate <=> 2-Phospho-D-glycerate. 2-Phospho-D-glycerate <=> 3-Phospho-D-glycerate (R01518, EC 5.4.2.11). Catalysed by 2,3-bisphosphoglycerate-dependent phosphoglycerate mutase: EXH44_01445.
(5) 2-Phospho-D-glycerate <=> Phosphoenolpyruvate. 2-Phospho-D-glycerate <=> Phosphoenolpyruvate + H2O (R00658, EC 4.2.1.11). Catalysed by enolase 1/2/3: eno (EXH44_02850).
(6) Phosphoenolpyruvate => Pyruvate. ATP + Pyruvate <=> ADP + Phosphoenolpyruvate (R00200, EC 2.7.1.40). Catalysed by pyruvate kinase: pyk (EXH44_01800).

## Serine biosynthesis, glycerate-3P => serine (module M00020, complete in this genome)
(1) 3-Phospho-D-glycerate => 3-Phosphonooxypyruvate. 3-Phospho-D-glycerate + NAD+ <=> 3-Phosphonooxypyruvate + NADH + H+ (R01513, EC 1.1.1.95). Catalysed by D-3-phosphoglycerate dehydrogenase / 2-oxoglutarate reductase: serA (EXH44_03675).
(2) 3-Phosphonooxypyruvate => O-Phospho-L-serine. O-Phospho-L-serine + 2-Oxoglutarate <=> 3-Phosphonooxypyruvate + L-Glutamate (R04173, EC 2.6.1.52). Catalysed by phosphoserine aminotransferase: serC (EXH44_00500).
(3) O-Phospho-L-serine => L-Serine. O-Phospho-L-serine + H2O <=> L-Serine + Orthophosphate (R00582, EC 3.1.3.3). Catalysed by phosphoserine phosphatase: serB (EXH44_03660).

## Cysteine biosynthesis, serine => cysteine (module M00021, complete in this genome)
(1) L-Serine => O-Acetyl-L-serine. L-Serine + Acetyl-CoA <=> O-Acetyl-L-serine + CoA (R00586, EC 2.3.1.30). Catalysed by serine O-acetyltransferase: cysE (EXH44_07055).
(2) O-Acetyl-L-serine + Hydrogen sulfide => L-Cysteine. O-Acetyl-L-serine + Hydrogen sulfide <=> L-Cysteine + Acetate (R00897, EC 2.5.1.47). Catalysed by cysteine synthase: cysK (EXH44_04130).

## Phosphate acetyltransferase-acetate kinase pathway, acetyl-CoA => acetate (module M00579, complete in this genome)
(1) Acetyl-CoA <=> Acetyl phosphate. Acetyl-CoA + Orthophosphate <=> CoA + Acetyl phosphate (R00230, EC 2.3.1.8). Catalysed by phosphate acetyltransferase: EXH44_00210.
(2) Acetyl phosphate <=> Acetate. ATP + Acetate <=> ADP + Acetyl phosphate (R00315, EC 2.7.2.1). Catalysed by acetate kinase: EXH44_00205, EXH44_04370.

## Reductive pentose phosphate cycle (Calvin cycle) (module M00165, partly present)
(1) CO2 + D-Ribulose 1,5-bisphosphate => 3-Phospho-D-glycerate. Reaction R00024. No gene is listed for this step.
(2) 3-Phospho-D-glycerate <=> 3-Phospho-D-glyceroyl phosphate. Reaction R01512 (EXH44_02520), as in step 3 of module M00002.
(3) 3-Phospho-D-glyceroyl phosphate <=> D-Glyceraldehyde 3-phosphate. Reaction R01061 (gapA), as in step 2 of module M00002.
(4) D-Glyceraldehyde 3-phosphate <=> Glycerone phosphate. Reaction R01015 (tpiA), as in step 1 of module M00002.
(5) D-Glyceraldehyde 3-phosphate + Glycerone phosphate <=> D-Fructose 1,6-bisphosphate. D-Fructose 1,6-bisphosphate <=> Glycerone phosphate + D-Glyceraldehyde 3-phosphate (R01068, EC 4.1.2.13). Catalysed by fructose-bisphosphate aldolase, class II: fbaA (EXH44_02515).
(6) D-Fructose 1,6-bisphosphate => D-Fructose 6-phosphate. D-Fructose 1,6-bisphosphate + H2O <=> D-Fructose 6-phosphate + Orthophosphate (R00762, EC 3.1.3.11). Catalysed by fructose-1,6-bisphosphatase II: glpX (EXH44_00340); fructose-1,6-bisphosphatase I: EXH44_07170.
(7) D-Fructose 6-phosphate + D-Glyceraldehyde 3-phosphate <=> D-Erythrose 4-phosphate + D-Xylulose 5-phosphate. Reaction R01067 (tkt), as in step 8 of module M00004.
(8) D-Erythrose 4-phosphate + Glycerone phosphate => Sedoheptulose 1,7-bisphosphate. Sedoheptulose 1,7-bisphosphate <=> Glycerone phosphate + D-Erythrose 4-phosphate (R01829, EC 4.1.2.13). Catalysed by fructose-bisphosphate aldolase, class II: fbaA.
(9) From the product of step 7: D-Erythrose 4-phosphate + D-Fructose 6-phosphate <=> Sedoheptulose 7-phosphate + D-Glyceraldehyde 3-phosphate. Reaction R08575 (tal), as in step 7 of module M00004.
(10) From the product of step 8: Sedoheptulose 1,7-bisphosphate => Sedoheptulose 7-phosphate. Reaction R01845. No gene is listed for this step.
(11) Sedoheptulose 7-phosphate + D-Glyceraldehyde 3-phosphate <=> D-Ribose 5-phosphate + D-Xylulose 5-phosphate. Reaction R01641 (tkt), as in step 6 of module M00004.
(12) D-Ribose 5-phosphate <=> D-Ribulose 5-phosphate. Reaction R01056 (rpiA), as in step 5 of module M00004.
(13) From the product of step 11: D-Xylulose 5-phosphate <=> D-Ribulose 5-phosphate. Reaction R01529 (EXH44_06080), as in step 4 of module M00004.
(14) D-Ribulose 5-phosphate => D-Ribulose 1,5-bisphosphate. Reaction R01523. No gene is listed for this step.

## Formaldehyde assimilation, serine pathway (module M00346, partly present)
(1) Glycine => L-Serine. 5,10-Methylenetetrahydrofolate + Glycine + H2O <=> Tetrahydrofolate + L-Serine (R00945, EC 2.1.2.1). Catalysed by glycine hydroxymethyltransferase: EXH44_10620.
(2) L-Serine => Hydroxypyruvate. Reaction R00588. No gene is listed for this step.
(3) Hydroxypyruvate => D-Glycerate. D-Glycerate + NAD+ <=> Hydroxypyruvate + NADH + H+ (R01388, EC 1.1.1.29). Catalysed by glycerate dehydrogenase: EXH44_08065.
(4) D-Glycerate => 2-Phospho-D-glycerate. Reaction R08572. No gene is listed for this step.
(5) 2-Phospho-D-glycerate <=> Phosphoenolpyruvate. Reaction R00658 (eno), as in step 5 of module M00002.
(6) Phosphoenolpyruvate => Oxaloacetate. Orthophosphate + Oxaloacetate <=> H2O + Phosphoenolpyruvate + CO2 (R00345, EC 4.1.1.31). Catalysed by phosphoenolpyruvate carboxylase: EXH44_01975.
(7) Oxaloacetate <=> (S)-Malate. Reaction R00342 (mdh), as in step 10 of module M00009.
(8) (S)-Malate => L-Malyl-CoA. Reaction R01256. No gene is listed for this step.
(9) L-Malyl-CoA <=> Glyoxylate. Reaction R00473. No gene is listed for this step.
(10) Glyoxylate => Glycine. Reaction R00588. No gene is listed for this step.

## Further reactions
  Acetyl-CoA => Malonyl-CoA. ATP + Acetyl-CoA + HCO3- <=> ADP + Orthophosphate + Malonyl-CoA (R00742, EC 6.4.1.2). Catalysed by acetyl-CoA carboxylase, biotin carboxylase subunit: accC (EXH44_06440); acetyl-CoA carboxylase carboxyl transferase subunit alpha: accA (EXH44_05750); acetyl-CoA carboxylase carboxyl transferase subunit beta: accD (EXH44_00160); acetyl-CoA carboxylase biotin carboxyl carrier protein: EXH44_00865, EXH44_06435.
  3-Hydroxypropionyl-CoA => Propenoyl-CoA. 3-Hydroxypropionyl-CoA <=> Propenoyl-CoA + H2O (R03045, EC 4.2.1.17). Catalysed by 3-hydroxyacyl-CoA dehydrogenase / enoyl-CoA hydratase / 3-hydroxybutyryl-CoA epimerase: EXH44_09595.
  Crotonoyl-CoA <=> (S)-3-Hydroxybutanoyl-CoA. (S)-3-Hydroxybutanoyl-CoA <=> Crotonoyl-CoA + H2O (R03026, EC 4.2.1.17). Catalysed by 3-hydroxyacyl-CoA dehydrogenase / enoyl-CoA hydratase / 3-hydroxybutyryl-CoA epimerase: EXH44_09595.
  (S)-3-Hydroxybutanoyl-CoA <=> Acetoacetyl-CoA. (S)-3-Hydroxybutanoyl-CoA + NAD+ <=> Acetoacetyl-CoA + NADH + H+ (R01975, EC 1.1.1.35). Catalysed by 3-hydroxyacyl-CoA dehydrogenase / enoyl-CoA hydratase / 3-hydroxybutyryl-CoA epimerase: EXH44_09595.
  D-Fructose 6-phosphate => D-Fructose 1,6-bisphosphate. ATP + D-Fructose 6-phosphate <=> ADP + D-Fructose 1,6-bisphosphate (R00756, EC 2.7.1.11). Catalysed by 6-phosphofructokinase 1: pfkA (EXH44_08140).
  Hydrogen peroxide => Oxygen. 2 Hydrogen peroxide <=> Oxygen + 2 H2O (R00009, EC 1.11.1.6). Catalysed by catalase: EXH44_08510.
  Glycine => Ammonia. Glycine + Tetrahydrofolate + NAD+ <=> 5,10-Methylenetetrahydrofolate + Ammonia + CO2 + NADH + H+ (R01221, EC 1.4.1.27). Catalysed by dihydrolipoyl dehydrogenase: lpdA.
  Acetate => Acetyl-CoA. ATP + Acetate + CoA <=> AMP + Diphosphate + Acetyl-CoA (R00235, EC 6.2.1.1). Catalysed by acetyl-CoA synthetase: acs (EXH44_06590).
  10-Formyltetrahydrofolate => 5,10-Methenyltetrahydrofolate. 5,10-Methenyltetrahydrofolate + H2O <=> 10-Formyltetrahydrofolate + H+ (R01655, EC 3.5.4.9). Catalysed by methylenetetrahydrofolate dehydrogenase (NADP+) / methenyltetrahydrofolate cyclohydrolase: folD (EXH44_09975).
  5,10-Methenyltetrahydrofolate => 5,10-Methylenetetrahydrofolate. 5,10-Methylenetetrahydrofolate + NADP+ <=> 5,10-Methenyltetrahydrofolate + NADPH (R01220, EC 1.5.1.5). Catalysed by methylenetetrahydrofolate dehydrogenase (NADP+) / methenyltetrahydrofolate cyclohydrolase: folD.
  5,10-Methylenetetrahydrofolate => 5-Methyltetrahydrofolate. 5-Methyltetrahydrofolate + NAD+ <=> 5,10-Methylenetetrahydrofolate + NADH + H+ (R07168, EC 1.5.1.54). Catalysed by methylenetetrahydrofolate reductase (NADH): metF (EXH44_00415).
  Oxaloacetate => Phosphoenolpyruvate. ATP + Oxaloacetate <=> ADP + Phosphoenolpyruvate + CO2 (R00341, EC 4.1.1.49). Catalysed by phosphoenolpyruvate carboxykinase (ATP): pckA (EXH44_01105).
  (S)-Malate <=> Pyruvate + CO2. (S)-Malate + NADP+ <=> Pyruvate + CO2 + NADPH + H+ (R00216, EC 1.1.1.40). Catalysed by malate dehydrogenase (oxaloacetate-decarboxylating)(NADP+): EXH44_10800.
  Dihydrolipoylprotein => Lipoylprotein. Dihydrolipoylprotein + NAD+ <=> Lipoylprotein + NADH + H+ (R03815, EC 1.8.1.4). Catalysed by dihydrolipoyl dehydrogenase: lpdA.
  D-Ribose 5-phosphate <=> 5-Phospho-alpha-D-ribose 1-diphosphate. ATP + D-Ribose 5-phosphate <=> AMP + 5-Phospho-alpha-D-ribose 1-diphosphate (R01049, EC 2.7.6.1). Catalysed by ribose-phosphate pyrophosphokinase: EXH44_01200.
  (Z)-But-2-ene-1,2,3-tricarboxylate <=> (2S,3R)-3-Hydroxybutane-1,2,3-tricarboxylate. (2S,3R)-3-Hydroxybutane-1,2,3-tricarboxylate <=> (Z)-But-2-ene-1,2,3-tricarboxylate + H2O (R04425, EC 4.2.1.99). Catalysed by aconitate hydratase 2 / 2-methylisocitrate dehydratase: acnB.
  Pyruvate => Acetyl-CoA. Pyruvate + CoA + NAD+ <=> Acetyl-CoA + CO2 + NADH + H+ (R00209, EC 1.2.1.104). Catalysed by pyruvate dehydrogenase E1 component: aceE (EXH44_00135); dihydrolipoyl dehydrogenase: lpdA; pyruvate dehydrogenase E2 component (dihydrolipoyllysine-residue acetyltransferase): aceF (EXH44_00140).
  2-Oxoglutarate => Succinyl-CoA. 2-Oxoglutarate + CoA + NAD+ <=> Succinyl-CoA + CO2 + NADH + H+ (R08549, EC 1.2.1.105). Catalysed by 2-oxoglutarate dehydrogenase E1 component: sucA; dihydrolipoyl dehydrogenase: lpdA; 2-oxoglutarate dehydrogenase E2 component (dihydrolipoamide succinyltransferase): odhB.
  alpha-D-Glucose 6-phosphate <=> beta-D-Fructose 6-phosphate (R02740, EC 5.3.1.9). Catalysed by glucose-6-phosphate isomerase: EXH44_07820.
  L-Serine => Ammonia + Pyruvate. L-Serine <=> Pyruvate + Ammonia (R00220, EC 4.3.1.17, 4.3.1.19). Catalysed by L-serine dehydratase: EXH44_01320; threonine dehydratase: ilvA (EXH44_03690).
  Formate => CO2. Formate + NAD+ <=> H+ + CO2 + NADH (R00519, EC 1.17.1.9). Catalysed by formate dehydrogenase major subunit: fdnG (EXH44_00385), EXH44_00390; formate dehydrogenase iron-sulfur subunit: fdxH (EXH44_00380); formate dehydrogenase subunit gamma: EXH44_00375.
  D-Gluconic acid => 6-Phospho-D-gluconate. ATP + D-Gluconic acid <=> ADP + 6-Phospho-D-gluconate (R01737, EC 2.7.1.12). Catalysed by gluconokinase: EXH44_06135.

## Modules complete in this genome
  Serine biosynthesis, glycerate-3P => serine (M00020)
  Cysteine biosynthesis, serine => cysteine (M00021)
  Citrate cycle, first carbon oxidation, oxaloacetate => 2-oxoglutarate (M00010)
  Citrate cycle, second carbon oxidation, 2-oxoglutarate => oxaloacetate (M00011)
  Glycolysis, core module involving three-carbon compounds (M00002)
  Pentose phosphate pathway (Pentose phosphate cycle) (M00004)
  PRPP biosynthesis, ribose-5P => PRPP (M00005)
  Pentose phosphate pathway, oxidative phase, glucose-6P => ribulose-5P (M00006)
  Pentose phosphate pathway, non-oxidative phase, fructose-6P => ribose-5P (M00007)
  Citrate cycle (TCA cycle, Krebs cycle) (M00009)
  Phosphate acetyltransferase-acetate kinase pathway, acetyl-CoA => acetate (M00579)
  CAM (Crassulacean acid metabolism), dark (M00168)
  Pyruvate oxidation, pyruvate => acetyl-CoA (M00307)
